A KEGG organism pathway
Organism: Shouchella lehensis (Prokaryotes > Bacteria > Bacilli > Shouchella) (part 7 of 8)
Genes are placed on KEGG's reference pathway by orthology. The organism may not use every step.

Further reactions
2,4,6/3,5-Pentahydroxycyclohexanone <=> 3D-3,5/4-Trihydroxycyclohexane-1,2-dione. 2,4,6/3,5-Pentahydroxycyclohexanone <=> 3D-3,5/4-Trihydroxycyclohexane-1,2-dione + H2O (R02782, EC 4.2.1.44). Catalysed by inosose dehydratase: BleG1_0258.
3D-3,5/4-Trihydroxycyclohexane-1,2-dione <=> 5-Deoxy-D-glucuronate. 3D-3,5/4-Trihydroxycyclohexane-1,2-dione + H2O <=> 5-Deoxy-D-glucuronate (R08603, EC 3.7.1.22). Catalysed by 3D-(3,5/4)-trihydroxycyclohexane-1,2-dione acylhydrolase (decyclizing): BleG1_0257.
5-Deoxy-D-glucuronate <=> 2-Deoxy-5-keto-D-gluconic acid (R08503, EC 5.3.1.30). Catalysed by 5-deoxy-glucuronate isomerase: BleG1_0255.
Links Menaquinol and Menaquinone. 2 Menaquinol + Oxygen + n H+ <=> 2 Menaquinone + 2 H2O + n H+ (R09492, EC 7.1.1.5). Catalysed by cytochrome aa3-600 menaquinol oxidase subunit II: BleG1_2126; cytochrome aa3-600 menaquinol oxidase subunit I: BleG1_2125; cytochrome aa3-600 menaquinol oxidase subunit III: BleG1_2124; cytochrome aa3-600 menaquinol oxidase subunit IV: BleG1_2123.
Menaquinone <=> Menaquinol. Menaquinone + H+ + NADH <=> Menaquinol + NAD+ (R02964, EC 1.6.5.2). Catalysed by NAD(P)H dehydrogenase (quinone): BleG1_0169.
2-Polyprenyl-6-methoxy-1,4-benzoquinone <=> 2-Polyprenyl-3-methyl-6-methoxy-1,4-benzoquinone. 2-Polyprenyl-6-methoxy-1,4-benzoquinone + S-Adenosyl-L-methionine <=> 2-Polyprenyl-3-methyl-6-methoxy-1,4-benzoquinone + S-Adenosyl-L-homocysteine (R08774). Catalysed by demethylmenaquinone methyltransferase / 2-methoxy-6-polyprenyl-1,4-benzoquinol methylase: BleG1_2034.
Links Ubiquinol and Ubiquinone. 2 Ubiquinol + Oxygen + 4 H+ <=> 2 Ubiquinone + 2 H2O + 4 H+ (R11325, EC 7.1.1.7). Catalysed by cytochrome bd ubiquinol oxidase subunit I: BleG1_1177; cytochrome bd ubiquinol oxidase subunit II: BleG1_1176.
L-Homocysteine <=> Hydrogen sulfide. L-Homocysteine + H2O <=> Hydrogen sulfide + Ammonia + 2-Oxobutanoate (R01283, EC 4.4.1.2). Catalysed by cystathionine gamma-lyase / homocysteine desulfhydrase: BleG1_1700.
L-Homocysteine <=> L-Methionine. S-Methyl-L-methionine + L-Homocysteine <=> 2 L-Methionine (R11063, EC 2.1.1.10). Catalysed by homocysteine S-methyltransferase: BleG1_3944.
meso-2,6-Diaminoheptanedioate <=> UDP-N-acetylmuramoyl-L-alanyl-gamma-D-glutamyl-meso-2,6-diaminopimelate. ATP + UDP-N-acetylmuramoyl-L-alanyl-D-glutamate + meso-2,6-Diaminoheptanedioate <=> ADP + Orthophosphate + UDP-N-acetylmuramoyl-L-alanyl-gamma-D-glutamyl-meso-2,6-diaminopimelate (R02788, EC 6.3.2.13). Catalysed by UDP-N-acetylmuramoyl-L-alanyl-D-glutamate--2,6-diaminopimelate ligase: BleG1_0164, BleG1_0519, BleG1_2344.
UDP-N-acetylmuramoyl-L-alanyl-gamma-D-glutamyl-meso-2,6-diaminopimelate <=> UDP-N-acetylmuramoyl-L-alanyl-D-glutamyl-6-carboxy-L-lysyl-D-alanyl-D-alanine. ATP + UDP-N-acetylmuramoyl-L-alanyl-gamma-D-glutamyl-meso-2,6-diaminopimelate + D-Alanyl-D-alanine <=> ADP + Orthophosphate + UDP-N-acetylmuramoyl-L-alanyl-D-glutamyl-6-carboxy-L-lysyl-D-alanyl-D-alanine (R04617, EC 6.3.2.10). Catalysed by UDP-N-acetylmuramoyl-tripeptide--D-alanyl-D-alanine ligase: BleG1_2343.
UDP-N-acetylmuramoyl-L-alanyl-D-glutamyl-6-carboxy-L-lysyl-D-alanyl-D-alanine <=> Undecaprenyl-diphospho-N-acetylmuramoyl-L-alanyl-D-glutamyl-meso-2,6-diaminopimeloyl-D-alanyl-D-alanine. UDP-N-acetylmuramoyl-L-alanyl-D-glutamyl-6-carboxy-L-lysyl-D-alanyl-D-alanine + di-trans,poly-cis-Undecaprenyl phosphate <=> UMP + Undecaprenyl-diphospho-N-acetylmuramoyl-L-alanyl-D-glutamyl-meso-2,6-diaminopimeloyl-D-alanyl-D-alanine (R05630, EC 2.7.8.13). Catalysed by phospho-N-acetylmuramoyl-pentapeptide-transferase: BleG1_2342.
Undecaprenyl-diphospho-N-acetylmuramoyl-L-alanyl-D-glutamyl-meso-2,6-diaminopimeloyl-D-alanyl-D-alanine <=> Undecaprenyl-diphospho-N-acetylmuramoyl-(N-acetylglucosamine)-L-alanyl-D-glutamyl-meso-2,6-diaminopimeloyl-D-alanyl-D-alanine. Undecaprenyl-diphospho-N-acetylmuramoyl-L-alanyl-D-glutamyl-meso-2,6-diaminopimeloyl-D-alanyl-D-alanine + UDP-N-acetyl-alpha-D-glucosamine <=> Undecaprenyl-diphospho-N-acetylmuramoyl-(N-acetylglucosamine)-L-alanyl-D-glutamyl-meso-2,6-diaminopimeloyl-D-alanyl-D-alanine + UDP (R05032, EC 2.4.1.227). Catalysed by UDP-N-acetylglucosamine--N-acetylmuramyl-(pentapeptide) pyrophosphoryl-undecaprenol N-acetylglucosamine transferase: BleG1_4074.
Sucrose <=> D-Glucose + D-Fructose. Sucrose + H2O <=> D-Fructose + D-Glucose (R00801, EC 3.2.1.20, 3.2.1.26). Catalysed by alpha-glucosidase: BleG1_0776, BleG1_1801; beta-fructofuranosidase: BleG1_1870, BleG1_3411.
alpha,alpha'-Trehalose 6-phosphate <=> D-Glucose. H2O + alpha,alpha'-Trehalose 6-phosphate <=> D-Glucose + D-Glucose 6-phosphate (R00837, EC 3.2.1.93). Catalysed by trehalose-6-phosphate hydrolase: BleG1_1152.
Cellobiose <=> D-Glucose. Cellobiose + H2O <=> 2 D-Glucose (R00306, EC 3.2.1.21). Catalysed by beta-glucosidase: BleG1_0578, BleG1_3469.
Cellulose <=> Cellodextrin. Cellulose + H2O <=> Cellulose + Cellodextrin (R11307, EC 3.2.1.4). Catalysed by endoglucanase: BleG1_0468.
Cellodextrin <=> Cellobiose. Cellodextrin + (n-2) H2O <=> (n-2) D-Glucose + Cellobiose (R02887, EC 3.2.1.21). Catalysed by beta-glucosidase: BleG1_0578, BleG1_3469.
Cellodextrin <=> Cellobiose (R11308, EC 3.2.1.4). Catalysed by endoglucanase: BleG1_0468.
beta-D-Glucoside <=> D-Glucose. beta-D-Glucoside + H2O <=> D-Glucose + ROH (R03527, EC 3.2.1.21). Catalysed by beta-glucosidase: BleG1_0578, BleG1_3469.
D-Glucuronolactone <=> D-Glucarate. D-Glucuronolactone + NAD+ + 2 H2O <=> D-Glucarate + NADH + H+ (R02957, EC 1.2.1.3). Catalysed by aldehyde dehydrogenase (NAD+): BleG1_1169, BleG1_3881.
2,5-Dioxopentanoate <=> 2-Oxoglutarate. 2,5-Dioxopentanoate + NAD+ + H2O <=> 2-Oxoglutarate + NADH + H+ (R11768, EC 1.2.1.-). Catalysed by alpha-ketoglutaric semialdehyde dehydrogenase: BleG1_1909.
3-Dehydro-L-gulonate <=> 3-Dehydro-L-gulonate 6-phosphate. 3-Dehydro-L-gulonate + ATP <=> 3-Dehydro-L-gulonate 6-phosphate + ADP (R07127, EC 2.7.1.53). Catalysed by L-xylulokinase: BleG1_1068.
L-Xylulose <=> L-Xylulose 5-phosphate. ATP + L-Xylulose <=> ADP + L-Xylulose 5-phosphate (R01901, EC 2.7.1.53). Catalysed by L-xylulokinase: BleG1_1068.
L-Arabinose <=> L-Ribulose (R01761, EC 5.3.1.4). Catalysed by L-arabinose isomerase: BleG1_1669.
O-Succinyl-L-homoserine <=> 2-Oxobutanoate. O-Succinyl-L-homoserine + H2O <=> 2-Oxobutanoate + Succinate + Ammonia (R00999, EC 2.5.1.48). Catalysed by cystathionine gamma-synthase: BleG1_2053, BleG1_4015.
O-Succinyl-L-homoserine <=> L-Homocysteine. O-Succinyl-L-homoserine + Hydrogen sulfide <=> L-Homocysteine + Succinate (R01288, EC 2.5.1.48). Catalysed by cystathionine gamma-synthase: BleG1_2053, BleG1_4015.
Indole-3-acetaldehyde <=> Indole-3-acetate. Indole-3-acetaldehyde + NAD+ + H2O <=> Indole-3-acetate + NADH + H+ (R02678, EC 1.2.1.3). Catalysed by aldehyde dehydrogenase (NAD+): BleG1_1169, BleG1_3881.
(Indol-3-yl)acetamide <=> Indole-3-acetate. (Indol-3-yl)acetamide + H2O <=> Indole-3-acetate + Ammonia (R03096, EC 3.5.1.4). Catalysed by amidase: BleG1_0681, BleG1_2585.
Phenylacetyl-CoA <=> Phenylacetic acid. Phenylacetyl-CoA + H2O <=> Phenylacetic acid + CoA (R09840, EC 3.1.2.-). Catalysed by acyl-CoA thioesterase: BleG1_0810.
L-Formylkynurenine <=> Formylanthranilate. L-Formylkynurenine + H2O <=> Formylanthranilate + L-Alanine (R03936, EC 3.7.1.3). Catalysed by kynureninase: BleG1_1691.
Formylanthranilate <=> Anthranilate. Formylanthranilate + H2O <=> Formate + Anthranilate (R00988, EC 3.5.1.9). Catalysed by arylformamidase: BleG1_1690.
Anthranilate <=> L-Kynurenine. L-Kynurenine + H2O <=> Anthranilate + L-Alanine (R00987, EC 3.7.1.3). Catalysed by kynureninase: BleG1_1691.
3-Hydroxyanthranilate <=> Cinnavalininate. 2 3-Hydroxyanthranilate + 4 Oxygen <=> Cinnavalininate + 2 Superoxide + 2 Hydrogen peroxide + 2 H+ (R02670, EC 1.11.1.21, 1.11.1.6). Catalysed by catalase: BleG1_1171, BleG1_2980, BleG1_3640, BleG1_3849; catalase-peroxidase: BleG1_1712.
Nicotinate D-ribonucleotide <=> Nicotinate. Nicotinate D-ribonucleotide + Diphosphate + ADP + Orthophosphate <=> Nicotinate + 5-Phospho-alpha-D-ribose 1-diphosphate + ATP + H2O + H+ (R01724, EC 6.3.4.21). Catalysed by nicotinate phosphoribosyltransferase: BleG1_3826.
Nicotinate D-ribonucleotide <=> Nicotinate D-ribonucleoside. Nicotinate D-ribonucleotide + H2O <=> Nicotinate D-ribonucleoside + Orthophosphate (R03346, EC 3.1.3.5). Catalysed by 5'-nucleotidase / UDP-sugar diphosphatase: BleG1_0962, BleG1_3371.
Nicotinate D-ribonucleoside <=> Nicotinate. Nicotinate D-ribonucleoside + Orthophosphate <=> Nicotinate + alpha-D-Ribose 1-phosphate + H+ (R02295, EC 2.4.2.1). Catalysed by purine-nucleoside phosphorylase: BleG1_0535; purine-nucleoside phosphorylase: BleG1_3906.
NAD+ <=> NADP+. ATP + NAD+ <=> ADP + NADP+ (R00104, EC 2.7.1.23). Catalysed by NAD+ kinase: BleG1_2513.
dGDP <=> dGTP. dGTP + Pyruvate <=> dGDP + Phosphoenolpyruvate (R01858, EC 2.7.1.40). Catalysed by pyruvate kinase: BleG1_2711.
dGDP <=> dGMP. ATP + dGMP <=> ADP + dGDP (R02090, EC 2.7.4.8). Catalysed by guanylate kinase: BleG1_2309.
dCDP <=> dCMP. ATP + dCMP <=> ADP + dCDP (R01665, EC 2.7.4.25). Catalysed by CMP/dCMP kinase: BleG1_2048.
4-Methyl-2-oxopentanoate <=> L-Leucine. L-Leucine + H2O + NAD+ <=> 4-Methyl-2-oxopentanoate + Ammonia + NADH + H+ (R01088, EC 1.4.1.9). Catalysed by leucine dehydrogenase: BleG1_2432.
Links Enzyme N6-(lipoyl)lysine + 4-Methyl-2-oxopentanoate and [Dihydrolipoyllysine-residue (2-methylpropanoyl)transferase] S-(3-methylbutanoyl)dihydrolipoyllysine. 4-Methyl-2-oxopentanoate + Enzyme N6-(lipoyl)lysine <=> [Dihydrolipoyllysine-residue (2-methylpropanoyl)transferase] S-(3-methylbutanoyl)dihydrolipoyllysine + CO2 (R01702, EC 1.2.4.4). Catalysed by 2-oxoisovalerate dehydrogenase E1 component subunit alpha: BleG1_2430; 2-oxoisovalerate dehydrogenase E1 component subunit beta: BleG1_2429.
L-Alanine <=> Pyruvate. L-Alanine + NAD+ + H2O <=> Pyruvate + Ammonia + NADH + H+ (R00396, EC 1.4.1.1). Catalysed by alanine dehydrogenase: BleG1_1058, BleG1_3269.
L-Alanine <=> D-Alanine (R00401, EC 5.1.1.1). Catalysed by alanine racemase: BleG1_1057.
2,3-Dihydroxytoluene <=> 2-Hydroxy-6-keto-2,4-heptadienoate. 2,3-Dihydroxytoluene + Oxygen <=> 2-Hydroxy-6-keto-2,4-heptadienoate (R04089, EC 1.13.11.2). Catalysed by catechol 2,3-dioxygenase: BleG1_3255.
Formate <=> CO2. Formate + NAD+ <=> H+ + CO2 + NADH (R00519, EC 1.17.1.9). Catalysed by formate dehydrogenase major subunit: BleG1_3130.
N(omega)-Hydroxyarginine <=> Nitric oxide. 2 N(omega)-Hydroxyarginine + Reduced flavodoxin + 2 Oxygen <=> 2 L-Citrulline + 2 Nitric oxide + Oxidized flavodoxin + 2 H2O (R11713, EC 1.14.14.47). Catalysed by nitric-oxide synthase, bacterial: BleG1_1155.
4-Guanidinobutanamide <=> 4-Guanidinobutanoate. 4-Guanidinobutanamide + H2O <=> 4-Guanidinobutanoate + Ammonia (R03180, EC 3.5.1.4). Catalysed by amidase: BleG1_0681, BleG1_2585.
D-Arginine <=> 5-Guanidino-2-oxopentanoate. D-Arginine + 2-Oxo acid <=> 5-Guanidino-2-oxopentanoate + D-Amino acid (R02924, EC 2.6.1.21). Catalysed by D-alanine transaminase: BleG1_2468.
L-Arginine <=> N(omega)-Hydroxyarginine. 2 L-Arginine + 2 Reduced flavodoxin + 2 Oxygen <=> 2 N(omega)-Hydroxyarginine + 2 Oxidized flavodoxin + 2 H2O (R11712, EC 1.14.14.47). Catalysed by nitric-oxide synthase, bacterial: BleG1_1155.
L-Citrulline <=> L-Arginine. 2 L-Arginine + 3 Reduced flavodoxin + 4 Oxygen <=> 2 L-Citrulline + 2 Nitric oxide + 3 Oxidized flavodoxin + 4 H2O (R11711, EC 1.14.14.47). Catalysed by nitric-oxide synthase, bacterial: BleG1_1155.
Indole <=> L-Tryptophan. L-Serine + Indole <=> L-Tryptophan + H2O (R00674, EC 4.2.1.20). Catalysed by tryptophan synthase alpha chain: BleG1_2021; tryptophan synthase beta chain: BleG1_2022.
Pyridoxamine phosphate <=> Pyridoxamine. ATP + Pyridoxamine <=> ADP + Pyridoxamine phosphate (R02493, EC 2.7.1.35). Catalysed by pyridoxine kinase: BleG1_3790.
D-Gluconic acid <=> 6-Phospho-D-gluconate. ATP + D-Gluconic acid <=> ADP + 6-Phospho-D-gluconate (R01737, EC 2.7.1.12). Catalysed by gluconokinase: BleG1_1944.
2-Dehydro-3-deoxy-D-gluconate <=> (4S)-4,6-Dihydroxy-2,5-dioxohexanoate. 2-Dehydro-3-deoxy-D-gluconate + NAD+ <=> (4S)-4,6-Dihydroxy-2,5-dioxohexanoate + NADH + H+ (R01542, EC 1.1.1.127). Catalysed by 2-dehydro-3-deoxy-D-gluconate 5-dehydrogenase: BleG1_3594.
O-Phospho-L-serine <=> L-Cysteine. O-Phospho-L-serine + Hydrogen sulfide <=> L-Cysteine + Orthophosphate (R07274, EC 2.5.1.47). Catalysed by cysteine synthase: BleG1_2775, BleG1_4096.
O-Phospho-L-serine <=> S-Sulfo-L-cysteine. O-Phospho-L-serine + Thiosulfate <=> S-Sulfo-L-cysteine + Orthophosphate (R12092, EC 2.8.5.1). Catalysed by S-sulfo-L-cysteine synthase (3-phospho-L-serine-dependent): BleG1_0497.
Thiamine <=> 5-(2-Hydroxyethyl)-4-methylthiazole + 4-Amino-5-hydroxymethyl-2-methylpyrimidine. Thiamine + H2O <=> 4-Amino-5-hydroxymethyl-2-methylpyrimidine + 5-(2-Hydroxyethyl)-4-methylthiazole + H+ (R02133, EC 3.5.99.2). Catalysed by thiaminase (transcriptional activator TenA): BleG1_3282, BleG1_3325.
N-Formyl-4-amino-5-aminomethyl-2-methylpyrimidine <=> 4-Amino-5-aminomethyl-2-methylpyrimidine. N-Formyl-4-amino-5-aminomethyl-2-methylpyrimidine + H2O <=> 4-Amino-5-aminomethyl-2-methylpyrimidine + Formate (R11313, EC 3.5.1.-). Catalysed by formylaminopyrimidine deformylase: BleG1_0695.
4-Amino-5-aminomethyl-2-methylpyrimidine <=> 4-Amino-5-hydroxymethyl-2-methylpyrimidine. 4-Amino-5-aminomethyl-2-methylpyrimidine + H2O <=> 4-Amino-5-hydroxymethyl-2-methylpyrimidine + Ammonia (R09993, EC 3.5.99.2). Catalysed by thiaminase (transcriptional activator TenA): BleG1_3282, BleG1_3325.
Thymine <=> Thymidine. Thymidine + Orthophosphate <=> Thymine + 2-Deoxy-D-ribose 1-phosphate (R01570, EC 2.4.2.2). Catalysed by pyrimidine-nucleoside phosphorylase: BleG1_1619.
Thymidine <=> dTMP. ATP + Thymidine <=> ADP + dTMP (R01567, EC 2.7.1.21). Catalysed by thymidine kinase: BleG1_3736.
dTTP <=> dTMP. dTTP + H2O <=> dTMP + Diphosphate (R11323, EC 3.6.1.-). Catalysed by nucleoside triphosphate pyrophosphatase: BleG1_2607.
Thymidine <=> dTMP. dTMP + H2O <=> Thymidine + Orthophosphate (R01569, EC 3.1.3.5). Catalysed by 5'-nucleotidase / UDP-sugar diphosphatase: BleG1_0962, BleG1_3371.
3-Hydroxypimeloyl-CoA <=> 3-Oxopimeloyl-CoA. 3-Hydroxypimeloyl-CoA + NAD+ <=> 3-Oxopimeloyl-CoA + NADH + H+ (R05305, EC 1.1.1.35). Catalysed by 3-hydroxyacyl-CoA dehydrogenase: BleG1_2977.
3-Oxopimeloyl-CoA <=> Glutaryl-CoA. 3-Oxopimeloyl-CoA + CoA <=> Glutaryl-CoA + Acetyl-CoA (R05586, EC 2.3.1.16). Catalysed by acetyl-CoA acyltransferase: BleG1_2976.
Biotin <=> Biotinyl-5'-AMP. ATP + Biotin <=> Diphosphate + Biotinyl-5'-AMP (R01074, EC 6.3.4.15). Catalysed by BirA family transcriptional regulator, biotin operon repressor / biotin---[acetyl-CoA-carboxylase] ligase: BleG1_2002.
Biotinyl-5'-AMP <=> Holo-[carboxylase]. Biotinyl-5'-AMP + Apo-[carboxylase] <=> AMP + Holo-[carboxylase] (R05145, EC 6.3.4.15). Catalysed by BirA family transcriptional regulator, biotin operon repressor / biotin---[acetyl-CoA-carboxylase] ligase: BleG1_2002.
Allantoate <=> (S)-Ureidoglycine. Allantoate + H2O <=> (S)-Ureidoglycine + Ammonia + CO2 (R02423, EC 3.5.3.9). Catalysed by allantoate deiminase: BleG1_1726, BleG1_1793.
HCO3- <=> CO2. HCO3- + H+ <=> CO2 + H2O (R10092, EC 4.2.1.1). Catalysed by carbonic anhydrase: BleG1_2789; carbonic anhydrase: BleG1_1812.
(S)-Ureidoglycine <=> Glycine. (S)-Ureidoglycine + Glyoxylate <=> Glycine + Oxalureate (R10908, EC 2.6.1.112). Catalysed by (S)-ureidoglycine---glyoxylate transaminase: BleG1_1725.
Starch <=> Dextrin. Starch <=> Dextrin + Maltose (R02112, EC 3.2.1.1, 3.2.1.133). Catalysed by alpha-amylase: BleG1_3658; cyclomaltodextrinase / maltogenic alpha-amylase / neopullulanase: BleG1_0772.
Starch <=> Cyclomaltodextrin (R11260, EC 2.4.1.19). Catalysed by cyclomaltodextrin glucanotransferase: BleG1_3945.
Cyclomaltodextrin <=> Maltodextrin. Cyclomaltodextrin + H2O <=> Maltodextrin (R03122, EC 3.2.1.54). Catalysed by cyclomaltodextrinase / maltogenic alpha-amylase / neopullulanase: BleG1_0772.
Maltodextrin <=> Maltose. Maltodextrin + H2O <=> Maltose (R11262, EC 3.2.1.1, 3.2.1.133). Catalysed by alpha-amylase: BleG1_3658; cyclomaltodextrinase / maltogenic alpha-amylase / neopullulanase: BleG1_0772.
Maltose <=> D-Glucose. Maltose + H2O <=> 2 D-Glucose (R00028, EC 3.2.1.20). Catalysed by alpha-glucosidase: BleG1_0776, BleG1_1801.
S-Adenosyl-L-homocysteine <=> S-Inosyl-L-homocysteine. S-Adenosyl-L-homocysteine + H2O <=> S-Inosyl-L-homocysteine + Ammonia (R00193, EC 3.5.4.28). Catalysed by 5-methylthioadenosine/S-adenosylhomocysteine deaminase: BleG1_0323, BleG1_0647, BleG1_1996.
4a-Hydroxytetrahydrobiopterin <=> Dihydrobiopterin. 4a-Hydroxytetrahydrobiopterin <=> Dihydrobiopterin + H2O (R04734, EC 4.2.1.96). Catalysed by 4a-hydroxytetrahydrobiopterin dehydratase: BleG1_3875.
Tetrahydrobiopterin <=> 7,8-Dihydrobiopterin. Tetrahydrobiopterin + NADP+ <=> 7,8-Dihydrobiopterin + NADPH + H+ (R11765, EC 1.5.1.3). Catalysed by dihydrofolate reductase: BleG1_2953.
Naringenin <=> Naringenin 7-O-beta-D-glucoside. Naringenin 7-O-beta-D-glucoside + H2O <=> Naringenin + beta-D-Glucose (R13081, EC 3.2.1.21). Catalysed by beta-glucosidase: BleG1_0578, BleG1_3469.
(S)-4-Hydroxymandelonitrile <=> Dhurrin. Dhurrin + H2O <=> (S)-4-Hydroxymandelonitrile + beta-D-Glucose (R10035, EC 3.2.1.21). Catalysed by beta-glucosidase: BleG1_0578, BleG1_3469.
Reduced FMN <=> FMN. Reduced FMN + NADP+ <=> FMN + NADPH + H+ (R05706, EC 1.5.1.38, 1.5.1.39). Catalysed by FMN reductase: BleG1_0419, BleG1_1095; FMN reductase (NADPH): BleG1_1308; FMN reductase [NAD(P)H]: BleG1_0728.
Reduced FMN <=> Prenylated FMNH2. Dimethylallyl phosphate + Reduced FMN <=> Prenylated FMNH2 + Orthophosphate (R11225, EC 2.5.1.129). Catalysed by flavin prenyltransferase: BleG1_2993.
L-Ribulose 5-phosphate <=> L-Ribulose. ATP + L-Ribulose <=> ADP + L-Ribulose 5-phosphate (R02439, EC 2.7.1.16). Catalysed by L-ribulokinase: BleG1_1668.
Formaldehyde <=> Formate. Formaldehyde + NAD+ + H2O <=> Formate + NADH + H+ (R00604, EC 1.2.1.46). Catalysed by glutathione-independent formaldehyde dehydrogenase: BleG1_0266.
S-(Hydroxymethyl)glutathione <=> S-Formylglutathione. S-(Hydroxymethyl)glutathione + NAD+ <=> S-Formylglutathione + NADH + H+ (R06983, EC 1.1.1.284). Catalysed by S-(hydroxymethyl)glutathione dehydrogenase / alcohol dehydrogenase: BleG1_0250.
Molybdoenzyme molybdenum cofactor <=> Guanylyl molybdenum cofactor. Molybdoenzyme molybdenum cofactor + GTP <=> Guanylyl molybdenum cofactor + Diphosphate (R11581, EC 2.7.7.77). Catalysed by molybdenum cofactor guanylyltransferase: BleG1_3138.
5-Oxoproline <=> L-Glutamate. ATP + 5-Oxoproline + 2 H2O <=> ADP + Orthophosphate + L-Glutamate (R00251, EC 3.5.2.9). Catalysed by 5-oxoprolinase (ATP-hydrolysing) subunit A: BleG1_0205.
Propanoate <=> Propanoyl-CoA. ATP + Propanoate + CoA <=> AMP + Diphosphate + Propanoyl-CoA (R00925, EC 6.2.1.1). Catalysed by acetyl-CoA synthetase: BleG1_0916, BleG1_2751.
Propanoate <=> Propanoyl phosphate. ATP + Propanoate <=> ADP + Propanoyl phosphate (R01353, EC 2.7.2.1). Catalysed by acetate kinase: BleG1_2733.
D-Tagatose 6-phosphate <=> D-Tagatose 1,6-bisphosphate. D-Tagatose 6-phosphate + ATP <=> D-Tagatose 1,6-bisphosphate + ADP (R03236, EC 2.7.1.11). Catalysed by 6-phosphofructokinase 1: BleG1_2712.
D-Tagatose 1,6-bisphosphate <=> D-Glyceraldehyde 3-phosphate. D-Tagatose 1,6-bisphosphate <=> Glycerone phosphate + D-Glyceraldehyde 3-phosphate (R01069, EC 4.1.2.40). Catalysed by tagatose 1,6-diphosphate aldolase GatY/KbaY: BleG1_3561.
D-Tagatose 6-phosphate <=> D-Tagatose 1,6-bisphosphate. CTP + D-Tagatose 6-phosphate <=> CDP + D-Tagatose 1,6-bisphosphate (R03237, EC 2.7.1.11). Catalysed by 6-phosphofructokinase 1: BleG1_2712.
D-Tagatose 6-phosphate <=> D-Tagatose 1,6-bisphosphate. UTP + D-Tagatose 6-phosphate <=> UDP + D-Tagatose 1,6-bisphosphate (R03238, EC 2.7.1.11). Catalysed by 6-phosphofructokinase 1: BleG1_2712.
D-Tagatose 6-phosphate <=> D-Tagatose 1,6-bisphosphate. ITP + D-Tagatose 6-phosphate <=> IDP + D-Tagatose 1,6-bisphosphate (R03239, EC 2.7.1.11). Catalysed by 6-phosphofructokinase 1: BleG1_2712.
myo-Inositol 4-phosphate <=> myo-Inositol. myo-Inositol 4-phosphate + H2O <=> myo-Inositol + Orthophosphate (R01186, EC 3.1.3.25). Catalysed by myo-inositol-1(or 4)-monophosphatase: BleG1_0480, BleG1_2386.
Glycerone <=> Glycerol. Glycerol + NAD+ <=> Glycerone + NADH + H+ (R01034, EC 1.1.1.6). Catalysed by glycerol dehydrogenase: BleG1_0393.
4-Aminobutyraldehyde <=> 4-Aminobutanoate. 4-Aminobutyraldehyde + NADP+ + H2O <=> 4-Aminobutanoate + NADPH + H+ (R01986, EC 1.2.1.3). Catalysed by aldehyde dehydrogenase (NAD+): BleG1_1169, BleG1_3881.
4-Aminobutyraldehyde <=> 4-Aminobutanoate. 4-Aminobutyraldehyde + NAD+ + H2O <=> 4-Aminobutanoate + NADH + H+ (R02549, EC 1.2.1.3). Catalysed by aldehyde dehydrogenase (NAD+): BleG1_1169, BleG1_3881.
5-Hydroxy-N-formylkynurenine <=> 5-Hydroxykynurenine. 5-Hydroxy-N-formylkynurenine + H2O <=> 5-Hydroxykynurenine + Formate (R04911, EC 3.5.1.9). Catalysed by arylformamidase: BleG1_1690.
3,4-Dihydroxymandelaldehyde <=> 3,4-Dihydroxyphenylethyleneglycol. 3,4-Dihydroxyphenylethyleneglycol + NAD+ <=> 3,4-Dihydroxymandelaldehyde + NADH + H+ (R04880, EC 1.1.1.1). Catalysed by S-(hydroxymethyl)glutathione dehydrogenase / alcohol dehydrogenase: BleG1_0250.
Creatinine <=> N-Methylhydantoin. Creatinine + H2O <=> N-Methylhydantoin + Ammonia (R02922, EC 3.5.4.21). Catalysed by cytosine/creatinine deaminase: BleG1_0676, BleG1_1844.
L-Glutamate 5-semialdehyde <=> L-Glutamate. L-Glutamate 5-semialdehyde + NAD+ + H2O <=> L-Glutamate + NADH + H+ (R00245, EC 1.2.1.88). Catalysed by 1-pyrroline-5-carboxylate dehydrogenase: BleG1_0959.
3'-Phosphoadenylyl sulfate <=> Adenylyl sulfate. 3'-Phosphoadenylyl sulfate + H2O <=> Adenylyl sulfate + Orthophosphate (R00508, EC 3.1.3.7). Catalysed by bifunctional oligoribonuclease and PAP phosphatase NrnA: BleG1_2720.
Parapyruvate <=> Pyruvate. Parapyruvate <=> 2 Pyruvate (R00008, EC 4.1.3.17). Catalysed by 4-hydroxy-4-methyl-2-oxoglutarate aldolase: BleG1_0623.
Galactitol <=> Galactitol 1-phosphate. Galactitol + Protein N(pi)-phospho-L-histidine <=> Galactitol 1-phosphate + Protein histidine (R05570, EC 2.7.1.200). Catalysed by galactitol PTS system EIIA component: BleG1_0866, BleG1_1052; galactitol PTS system EIIB component: BleG1_0867, BleG1_1053; galactitol PTS system EIIC component: BleG1_0868.
D-Galactose <=> D-Tagatose (R13545, EC 5.3.1.4). Catalysed by L-arabinose isomerase: BleG1_1669.
Arabinan <=> L-Arabinose. Arabinan + H2O <=> Arabinan + L-Arabinose (R01762, EC 3.2.1.55). Catalysed by alpha-L-arabinofuranosidase: BleG1_1658, BleG1_1663.
Lactose <=> alpha-D-Glucose + D-Galactose. Lactose + H2O <=> alpha-D-Glucose + D-Galactose (R01678, EC 3.2.1.23). Catalysed by beta-galactosidase: BleG1_0315.
Raffinose <=> Sucrose. Raffinose + H2O <=> D-Galactose + Sucrose (R01103, EC 3.2.1.22). Catalysed by alpha-galactosidase: BleG1_3308.
Raffinose <=> Melibiose. Raffinose + H2O <=> Melibiose + D-Fructose (R02410, EC 3.2.1.26). Catalysed by beta-fructofuranosidase: BleG1_1870, BleG1_3411.
Melibiose <=> D-Glucose. Melibiose + H2O <=> D-Galactose + D-Glucose (R01101, EC 3.2.1.22). Catalysed by alpha-galactosidase: BleG1_3308.
Stachyose <=> D-Gal alpha 1->6D-Gal alpha 1->6D-Glucose. Stachyose + H2O <=> D-Gal alpha 1->6D-Gal alpha 1->6D-Glucose + D-Fructose (R03635, EC 3.2.1.26). Catalysed by beta-fructofuranosidase: BleG1_1870, BleG1_3411.
D-Gal alpha 1->6D-Gal alpha 1->6D-Glucose <=> D-Galactose. D-Gal alpha 1->6D-Gal alpha 1->6D-Glucose + H2O <=> D-Galactose + Melibiose (R05549, EC 3.2.1.22). Catalysed by alpha-galactosidase: BleG1_3308.
Raffinose <=> Stachyose. Stachyose + H2O <=> Raffinose + D-Galactose (R03634, EC 3.2.1.22). Catalysed by alpha-galactosidase: BleG1_3308.
sn-Glycerol 3-phosphate <=> Glycerone phosphate. sn-Glycerol 3-phosphate + NAD+ <=> Glycerone phosphate + NADH + H+ (R00842, EC 1.1.1.94). Catalysed by glycerol-3-phosphate dehydrogenase (NAD(P)+): BleG1_2042.
sn-Glycerol 3-phosphate <=> Glycerone phosphate. sn-Glycerol 3-phosphate + NADP+ <=> Glycerone phosphate + NADPH + H+ (R00844, EC 1.1.1.94). Catalysed by glycerol-3-phosphate dehydrogenase (NAD(P)+): BleG1_2042.
sn-Glycerol 3-phosphate <=> Glycerol. ATP + Glycerol <=> ADP + sn-Glycerol 3-phosphate (R00847, EC 2.7.1.30). Catalysed by glycerol kinase: BleG1_3884.
sn-Glycerol 3-phosphate <=> Glycerone phosphate. sn-Glycerol 3-phosphate + FAD <=> Glycerone phosphate + FADH2 (R00848, EC 1.1.5.3). Catalysed by glycerol-3-phosphate dehydrogenase: BleG1_1147, BleG1_1312, BleG1_3883.
sn-Glycerol 3-phosphate <=> 1-Acyl-sn-glycerol 3-phosphate. Acyl phosphate + sn-Glycerol 3-phosphate <=> 1-Acyl-sn-glycerol 3-phosphate + Orthophosphate (R12241, EC 2.3.1.275). Catalysed by acyl phosphate:glycerol-3-phosphate acyltransferase: BleG1_2043.
1,2-Diacyl-sn-glycerol <=> Phosphatidate. ATP + 1,2-Diacyl-sn-glycerol <=> ADP + Phosphatidate (R02240, EC 2.7.1.107). Catalysed by diacylglycerol kinase (ATP): BleG1_1050.
Diglucosyldiacylglycerol <=> Glycerophosphoglycoglycerolipid. Phosphatidylglycerol + Diglucosyldiacylglycerol <=> 1,2-Diacyl-sn-glycerol + Glycerophosphoglycoglycerolipid (R05081, EC 2.7.8.20). Catalysed by lipoteichoic acid synthase: BleG1_3235.
1,2-Diacyl-sn-glycerol <=> 1,2-Diacyl-3-alpha-D-glucosyl-sn-glycerol. UDP-glucose + 1,2-Diacyl-sn-glycerol <=> UDP + 1,2-Diacyl-3-alpha-D-glucosyl-sn-glycerol (R10850, EC 2.4.1.337). Catalysed by 1,2-diacylglycerol 3-alpha-glucosyltransferase: BleG1_3372.
alpha-Kojibiosyldiacylglycerol <=> Glycerophosphoglycoglycerolipid. Phosphatidylglycerol + alpha-Kojibiosyldiacylglycerol <=> 1,2-Diacyl-sn-glycerol + Glycerophosphoglycoglycerolipid (R10849, EC 2.7.8.20). Catalysed by lipoteichoic acid synthase: BleG1_3235.
N-Acetyl-D-glucosamine 6-phosphate <=> D-Glucosamine 6-phosphate. N-Acetyl-D-glucosamine 6-phosphate + H2O <=> D-Glucosamine 6-phosphate + Acetate (R02059, EC 3.5.1.25). Catalysed by N-acetylglucosamine-6-phosphate deacetylase: BleG1_1305.
N-Acetyl-D-glucosamine 6-phosphate <=> N-Acetylmuramic acid 6-phosphate. (R)-Lactate + N-Acetyl-D-glucosamine 6-phosphate <=> N-Acetylmuramic acid 6-phosphate + H2O (R08555, EC 4.2.1.126). Catalysed by N-acetylmuramic acid 6-phosphate etherase: BleG1_0191.
3-(Methylthio)propanoate <=> 1,2-Dihydroxy-5-(methylthio)pent-1-en-3-one. 1,2-Dihydroxy-5-(methylthio)pent-1-en-3-one + Oxygen <=> 3-(Methylthio)propanoate + Formate + CO (R07363, EC 1.13.11.53). Catalysed by 1,2-dihydroxy-3-keto-5-methylthiopentene dioxygenase: BleG1_0628.
Lactosylceramide <=> Globotriaosylceramide. H2O + Globotriaosylceramide <=> D-Galactose + Lactosylceramide (R05961, EC 3.2.1.22). Catalysed by alpha-galactosidase: BleG1_3308.
5-Dehydro-4-deoxy-D-glucuronate <=> (4S)-4,6-Dihydroxy-2,5-dioxohexanoate (R04383, EC 5.3.1.17). Catalysed by 4-deoxy-L-threo-5-hexosulose-uronate ketol-isomerase: BleG1_3593.
CDP-diacylglycerol <=> Phosphatidylglycerophosphate. CDP-diacylglycerol + sn-Glycerol 3-phosphate <=> CMP + Phosphatidylglycerophosphate (R01801, EC 2.7.8.5). Catalysed by CDP-diacylglycerol---glycerol-3-phosphate 3-phosphatidyltransferase: BleG1_2190.
Cardiolipin <=> Phosphatidylglycerol. 2 Phosphatidylglycerol <=> Cardiolipin + Glycerol (R07390, EC 2.7.8.-). Catalysed by cardiolipin synthase A/B: BleG1_2096, BleG1_3752.
Cardiolipin <=> Phosphatidylglycerol. Phosphatidylglycerol + Phosphatidylethanolamine <=> Cardiolipin + Ethanolamine (R11062, EC 2.7.8.-). Catalysed by cardiolipin synthase C: BleG1_0241.
D-Glucose 6-phosphate <=> D-Glucose. ATP + D-Glucose <=> ADP + D-Glucose 6-phosphate (R00299, EC 2.7.1.2). Catalysed by glucokinase: BleG1_1538.
D-Glucose 6-phosphate <=> D-Fructose 6-phosphate (R00771, EC 5.3.1.9). Catalysed by glucose-6-phosphate isomerase: BleG1_2902.

Name of this pathway: Metabolic pathways - Shouchella lehensis
KEGG pathway ble01100
